One subsystem of Zymomonas_mobilis_subsp__mobilis_ATCC_10988_SEED_model (Waschina/gapseqEval), a genome-scale metabolic model of Zymomonas mobilis: 6 reactions.
The model file names no subsystems; reactions are grouped by the subsystem or pathway that their identifiers have in BiGG, VMH, KEGG or MetaCyc, so a group may be only a fragment of its pathway.

1. glutathione:NADP+ oxidoreductase, EC 1.6.4.2, 1.8.1.7
   NADPH + H+ + Oxidized glutathione => NADP + 2 GSH  (cytosol_0)
   Genes: unknown gene

2. glutathione gamma glutamylaminopeptidase, EC 2.3.2.2, 3.4.19.13
   H2O + GSH => Cys-Gly + L-Glutamate  (cytosol_0)
   Genes: unknown gene

3. L-Glutamate:L-cysteine gamma-ligase (ADP-forming), EC 6.3.2.2
   ATP + L-Glutamate + L-Cysteine => gamma-Glutamylcysteine + H+ + Phosphate + ADP  (cytosol_0)
   Genes: unknown gene

4. gamma-L-Glutamyl-L-cysteine:glycine ligase (ADP-forming), EC 6.3.2.3
   gamma-Glutamylcysteine + ATP + Glycine => H+ + Phosphate + GSH + ADP  (cytosol_0)
   Genes: unknown gene

5. Glutathione:oxygen oxidoreductase, EC 1.8.3.3
   2 GSH + O2 => Oxidized glutathione + H2O2  (cytosol_0)
   Genes: unknown gene

6. L cysteinylglycine dipeptidase, EC 3.4.11.1, 3.4.11.2, 3.4.11.23
   H2O + Cys-Gly => L-Cysteine + Glycine  (cytosol_0)
   Genes: unknown gene

Subsystem: Glutathione metabolism